Rhodosporidium toruloides-GEM_v1.3.0 (SysBioChalmers/MESBcourse): Other types of O-glycan biosynthesis
Organism: Rhodotorula toruloides NP11
7 reactions and 7 genes.
The model file names no subsystems; reactions are grouped by the subsystem or pathway that their identifiers have in BiGG, VMH, KEGG or MetaCyc, so a group may be only a fragment of its pathway.

- beta-D-mannosyldiacetylchitobiosyldiphosphodolichol + GDP-alpha-D-mannose → alpha-D-mannosyl-beta-D-mannosyldiacetylchitobiosyldiphosphodolichol + GDP + H+ in the Golgi. alpha 1,2-mannosyltransferase (EC 2.4.1.-), encoded by RHTO_03188. Included by getModelFromHomology
- beta-D-mannosyldiacetylchitobiosyldiphosphodolichol + GDP-alpha-D-mannose → alpha-D-mannosyl-beta-D-mannosyldiacetylchitobiosyldiphosphodolichol + GDP + H+ in the Golgi. alpha 1,2-mannosyltransferase (EC 2.4.1.-), encoded by RHTO_03276. Included by getModelFromHomology
- beta-D-mannosyldiacetylchitobiosyldiphosphodolichol + GDP-alpha-D-mannose → alpha-D-mannosyl-beta-D-mannosyldiacetylchitobiosyldiphosphodolichol + GDP + H+ in the Golgi. alpha 1,2-mannosyltransferase (EC 2.4.1.-), encoded by RHTO_03439. Included by getModelFromHomology
- beta-D-mannosyldiacetylchitobiosyldiphosphodolichol + GDP-alpha-D-mannose → alpha-D-mannosyl-beta-D-mannosyldiacetylchitobiosyldiphosphodolichol + GDP + H+ in the Golgi. alpha 1,2-mannosyltransferase (EC 2.4.1.-), encoded by RHTO_03938. Included by getModelFromHomology
- dolichyl D-mannosyl phosphate → dolichyl phosphate + H+ + mannan in the endoplasmic reticulum. dolichyl-phosphate-mannose--protein mannosyltransferase (EC 2.4.1.109), encoded by RHTO_02130. Included by getModelFromHomology
- dolichyl D-mannosyl phosphate → dolichyl phosphate + H+ + mannan in the endoplasmic reticulum. dolichyl-phosphate-mannose--protein mannosyltransferase (EC 2.4.1.109), encoded by RHTO_02306. Included by getModelFromHomology
- dolichyl D-mannosyl phosphate → dolichyl phosphate + H+ + mannan in the endoplasmic reticulum. dolichyl-phosphate-mannose--protein mannosyltransferase (EC 2.4.1.109), encoded by RHTO_07144. Included by getModelFromHomology